6-hydroxymethyl-dihydropterin diphosphate biosynthesis II (Methanocaldococcus) in Paraprevotella clara CAG:116
Subsystem of 1263095.0 (lanl/friendlyNets), a genome-scale metabolic model of Paraprevotella clara CAG:116. It holds 3 reactions.
The model file names no subsystems; reactions are grouped by the subsystem or pathway that their identifiers have in BiGG, VMH, KEGG or MetaCyc, so a group may be only a fragment of its pathway.

reaction | equation | compartment | EC | gene rule | PMID
GTP cyclohydrolase IV | H2O + GTP -> PPi + Formate + 2 H+ + (4R)-4-[(S)-(2-amino-4-oxo-3,4,7,8-tetrahydropteridin-6-yl)(hydroxy)methyl]-1,3,2-dioxaphospholan-2-olate 2-oxide | cytosol | 3.5.4.39 | - | -
7,8-dihydroneopterin 2',3'-cyclic phosphate 2'-phosphodiesterase | (4R)-4-[(S)-(2-amino-4-oxo-3,4,7,8-tetrahydropteridin-6-yl)(hydroxy)methyl]-1,3,2-dioxaphospholan-2-olate 2-oxide + H2O -> (1S,2R)-1-(2-amino-4-oxo-3,4,7,8-tetrahydropteridin-6-yl)-1,3-dihydroxypropan-2-yl phosphate + H+ | cytosol | - | - | -
RXN-12358 | H2O + (1S,2R)-1-(2-amino-4-oxo-3,4,7,8-tetrahydropteridin-6-yl)-1,3-dihydroxypropan-2-yl phosphate -> Phosphate + Dihydroneopterin | cytosol | 3.6.1.- | - | -